Pentose phosphate pathway in an organism or community that the file does not name
Subsystem of acIB2_SEED_model (celawson87/reverseEcology), a genome-scale metabolic model of an organism or community that the file does not name. It holds 10 reactions and 13 genes.
The model file names no subsystems; reactions are grouped by the subsystem or pathway that their identifiers have in BiGG, VMH, KEGG or MetaCyc, so a group may be only a fragment of its pathway.

reaction | equation | compartment | EC | gene rule | PMID
Sedoheptulose-7-phosphate:D-glyceraldehyde-3-phosphate | Sedoheptulose7-phosphate + Glyceraldehyde3-phosphate <-> D-Xylulose5-phosphate + ribose-5-phosphate | cytosol_0 | 2.2.1.1 | acIB2-FNE-F8_CDS_3666 | -
ATP:D-ribose 5-phosphotransferase | D-Ribose + ATP <-> ADP + ribose-5-phosphate | cytosol_0 | 2.7.1.15 | acIB2-FNE-F8_CDS_3090 or acIB2-FNE-F8_CDS_2873 or acIB2-FNE-F8_CDS_2520 | -
ATP:D-ribose-5-phosphate pyrophosphotransferase | ATP + ribose-5-phosphate <-> AMP + PRPP | cytosol_0 | 2.7.6.1 | acIB2-FNE-F8_CDS_2770 | -
D-Ribose-5-phosphate ketol-isomerase | ribose-5-phosphate <-> D-Ribulose5-phosphate | cytosol_0 | 5.3.1.6 | acIB2-FNE-F8_CDS_3043 or acIB2-FNE-F8_CDS_2101 | -
Sedoheptulose-7-phosphate:D-glyceraldehyde-3-phosphate | Sedoheptulose7-phosphate + Glyceraldehyde3-phosphate <-> D-Erythrose4-phosphate + D-fructose-6-phosphate | cytosol_0 | 2.2.1.2 | acIB2-FNE-F8_CDS_3665 | -
beta-D-Glucose-6-phosphate:NADP+ 1-oxoreductase | NADP + beta-D-Glucose 6-phosphate <-> H+ + 6-phospho-D-glucono-1-5-lactone + NADPH | cytosol_0 | 1.1.1.49 | acIB2-FNE-F8_CDS_3226 | -
6-Phospho-D-glucono-1,5-lactone lactonohydrolase | H2O + 6-phospho-D-glucono-1-5-lactone -> H+ + 6-Phospho-D-gluconate | cytosol_0 | 3.1.1.31 | acIB2-FNE-F8_CDS_3228 | -
6-Phospho-D-gluconate:NADP+ 2-oxidoreductase (decarboxylating) | NADP + 6-Phospho-D-gluconate -> CO2 + D-Ribulose5-phosphate + NADPH | cytosol_0 | 1.1.1.44 | acIB2-FNE-F8_CDS_3227 | -
D-Glucono-1,5-lactone lactonohydrolase | H2O + Gluconolactone -> H+ + GLCN | cytosol_0 | 3.1.1.17 | acIB2-FNE-F8_CDS_3743 or acIB2-FNE-F8_CDS_2413 | -
Deoxyribokinase | deoxyribose-5-phosphate + ADP <-> ATP + Thyminose | cytosol_0 | 2.7.1.15 | acIB2-FNE-F8_CDS_3090 or acIB2-FNE-F8_CDS_2873 or acIB2-FNE-F8_CDS_2520 | -